One subsystem of AGORA2 Prevotella denticola DSM20614, a genome-scale metabolic model of Prevotella denticola DSM20614, version 2.01: 3 reactions and 5 genes.
Reactions are grouped by the subsystem they have in other AGORA2 strains.

1. Acetyl Coenzyme A Carboxylase, EC 6.4.1.2
   Acetyl-CoA + ATP + Bicarbonate -> ADP + proton + Malonyl-CoA + hydrogenphosphate  (cytoplasm)
   Genes: g.207238.CDS.1170

2. Malonyl Coenzyme A-Acp Transacylase, EC 2.3.1.85
   acyl carrier protein + Malonyl-CoA <-> Coenzyme A + Malonyl-[acyl-carrier protein]  (cytoplasm)
   Genes: g.207238.CDS.116

3. Acetyl Coenzyme A Acp Transacylase, EC 2.3.1.38
   acyl carrier protein + Acetyl-CoA <-> Acetyl-ACP + Coenzyme A  (cytoplasm)
   Genes: (g.207238.CDS.780 or g.207238.CDS.1257) and g.207238.CDS.2668

Subsystem: Fatty acid oxidation